# Cardiolipin Biosynthesis CL(16:1(9Z)/22:5(7Z,10Z,13Z,16Z,19Z)/22:5(4Z,7Z,10Z,13Z,16Z)/16:1(9Z)) (SMP0078071, PW079087)

Organism: Bos taurus
Category: Metabolite Pathway / Metabolic
Propagated by homology from SMP0027873

## Steps
1. NADH + Dihydroxyacetone phosphate + Hydrogen Ion => NAD + Glycerol 3-phosphate; catalyst: Glycerol-3-phosphate dehydrogenase [NAD(+)], cytoplasmic (GPD1)
2. Palmitoleyl-CoA + Glycerol 3-phosphate => Coenzyme A + LPA(16:1(9Z)/0:0); catalyst: Dihydroxyacetone phosphate acyltransferase (GNPAT)
3. Clupanodonoyl-CoA + LPA(16:1(9Z)/0:0) => Coenzyme A + PA(16:1(9Z)/22:5(7Z,10Z,13Z,16Z,19Z)); catalyst: 1-acyl-sn-glycerol-3-phosphate acyltransferase delta (AGPAT4)
4. Transport: PA(16:1(9Z)/22:5(7Z,10Z,13Z,16Z,19Z)) [Mitochondrial Outer Membrane] => PA(16:1(9Z)/22:5(7Z,10Z,13Z,16Z,19Z)) [Mitochondrial Inner Membrane]
5. PA(16:1(9Z)/22:5(7Z,10Z,13Z,16Z,19Z)) + Cytidine triphosphate => Pyrophosphate + CDP-DG(16:1(9Z)/22:5(7Z,10Z,13Z,16Z,19Z)); catalyst: Phosphatidate cytidylyltransferase 2 (CDS2); EC 2.7.7.41
6. Glycerol 3-phosphate + CDP-DG(16:1(9Z)/22:5(7Z,10Z,13Z,16Z,19Z)) => Cytidine monophosphate + PGP(16:1(9Z)/22:5(7Z,10Z,13Z,16Z,19Z)); catalyst: CDP-diacylglycerol--glycerol-3-phosphate 3-phosphatidyltransferase, mitochondrial (PGS1); EC 2.7.8.5
7. PGP(16:1(9Z)/22:5(7Z,10Z,13Z,16Z,19Z)) + Water => PG(16:1(9Z)/22:5(7Z,10Z,13Z,16Z,19Z)) + Phosphate; catalyst: Protein tyrosine phosphatase, mitochondrial 1 (PTPMT1)
8. CDP-DG(22:5(4Z,7Z,10Z,13Z,16Z)/16:1(9Z)) + PG(16:1(9Z)/22:5(7Z,10Z,13Z,16Z,19Z)) => Cytidine monophosphate + CL(16:1(9Z)/22:5(7Z,10Z,13Z,16Z,19Z)/22:5(4Z,7Z,10Z,13Z,16Z)/16:1(9Z)); catalyst: CRLS1 protein (CRLS1)

## Linked pathways
Glycolysis via Dihydroxyacetone phosphate

## Proteins
Glycerol-3-phosphate dehydrogenase [NAD(+)], cytoplasmic (GPD1, Q5EA88); Phosphatidate cytidylyltransferase 2 (CDS2, A0JNC1); Dihydroxyacetone phosphate acyltransferase (GNPAT, A4IF87); CDP-diacylglycerol--glycerol-3-phosphate 3-phosphatidyltransferase, mitochondrial (PGS1, Q2KJ28); CRLS1 protein (CRLS1, A5PJS7); Protein tyrosine phosphatase, mitochondrial 1 (PTPMT1, Q2NKZ7); 1-acyl-sn-glycerol-3-phosphate acyltransferase delta (AGPAT4, Q5E9R2)

## Metabolites
CDP-DG(16:1(9Z)/22:5(7Z,10Z,13Z,16Z,19Z)); CDP-DG(22:5(4Z,7Z,10Z,13Z,16Z)/16:1(9Z)); CL(16:1(9Z)/22:5(7Z,10Z,13Z,16Z,19Z)/22:5(4Z,7Z,10Z,13Z,16Z)/16:1(9Z)); Clupanodonoyl-CoA; Coenzyme A; Cytidine monophosphate; Cytidine triphosphate; Dihydroxyacetone phosphate; Glycerol 3-phosphate; Hydrogen Ion; LPA(16:1(9Z)/0:0); NAD; NADH; PA(16:1(9Z)/22:5(7Z,10Z,13Z,16Z,19Z)); PG(16:1(9Z)/22:5(7Z,10Z,13Z,16Z,19Z)); PGP(16:1(9Z)/22:5(7Z,10Z,13Z,16Z,19Z)); Palmitoleyl-CoA; Phosphate; Pyrophosphate; Water

## Description
Cardiolipin (CL) is an important component of the inner mitochondrial membrane where it constitutes about 20% of the total lipid composition. It is essential for the optimal function of numerous enzymes that are involved in mitochondrial energy metabolism. (Wikipedia) Cardiolipin biosynthesis occurs mainly in the mitochondria, but there also exists an alternative synthesis route for CDP-diacylglycerol that takes place in the endoplasmic reticulum. This second route may supplement this pathway. All membrane-localized enzymes are coloured dark green in the image. First, dihydroxyacetone phosphate (or glycerone phosphate) from glycolysis is used by the cytosolic enzyme glycerol-3-phosphate dehydrogenase [NAD(+)] to synthesize sn-glycerol 3-phosphate. Second, the mitochondrial outer membrane enzyme glycerol-3-phosphate acyltransferase esterifies an acyl-group to the sn-1 position of sn-glycerol 3-phosphate to form 1-acyl-sn-glycerol 3-phosphate (lysophosphatidic acid or LPA). Third, the enzyme 1-acyl-sn-glycerol-3-phosphate acyltransferase converts LPA into phosphatidic acid (PA or 1,2-diacyl-sn-glycerol 3-phosphate) by esterifying an acyl-group to the sn-2 position of the glycerol backbone. PA is then transferred to the inner mitochondrial membrane to continue cardiolipin synthesis. Fourth, magnesium-dependent phosphatidate cytidylyltransferase catalyzes the conversion of PA into CDP-diacylglycerol. Fifth, CDP-diacylglycerol--glycerol-3-phosphate 3-phosphatidyltransferase synthesizes phosphatidylglycerophosphate (PGP). Sixth, phosphatidylglycerophosphatase and protein-tyrosine phosphatase dephosphorylates PGP to form phosphatidylglycerol (PG). Last, cardiolipin synthase catalyzes the synthesis of cardiolipin by transferring a phosphatidyl group from a second CDP-diacylglycerol to PG. It requires a divalent metal cation cofactor.

## References
PMID 22409430, PMID 16305752, PMID 19393038